EMBL GEMs Cellulosimicrobium cellulans PSBB019: Starch and sucrose metabolism
Organism: Cellulosimicrobium cellulans PSBB019
3 reactions and 5 genes.
The model file names no subsystems; reactions are grouped by the subsystem or pathway that their identifiers have in BiGG, VMH, KEGG or MetaCyc, so a group may be only a fragment of its pathway.

reaction | equation | compartment | EC | gene rule | PMID
BGLA: Beta-glucosidase | H2O + Cellobiose → 2 D-Glucose | cytosol | 3.2.1.74 | WP_087470704.1 or WP_087472773.1 | -
MALT: Alpha glucosidase | H2O + Maltose → 2 D-Glucose | cytosol | 3.2.1.20 | WP_087469262.1 or WP_087469423.1 | -
MPL: Maltose phosphorylase | Maltose + Phosphate → D-Glucose + Beta D Glucose 1 phosphate | cytosol | 2.4.1.8 | WP_087469472.1 | -

Genes: WP_087470704.1, WP_087472773.1, WP_087469262.1, WP_087469423.1, WP_087469472.1